One subsystem of iM1515_updated (IdunBurgos/SteadierCom-Case-Studies), a genome-scale metabolic model of an organism or community that the file does not name: 8 reactions and 10 genes.
The model file names no subsystems; reactions are grouped by the subsystem or pathway that their identifiers have in BiGG, VMH, KEGG or MetaCyc, so a group may be only a fragment of its pathway.

1. Inorganic diphosphatase, EC 3.6.1.1
   H2O + Diphosphate => H+ + 2 Phosphate  (cytosol)
   Genes: umpG or ppx or ppa
   Rhea 24577, 24576; KEGG R00004; MetaNetX MNXR100808

2. Isocitrate lyase, EC 4.1.3.1
   Isocitrate => Glyoxylate + Succinate  (cytosol)
   Genes: aceA
   Rhea 13248, 13245; KEGG R00479; MetaNetX MNXR100789

3. Malate synthase, EC 2.3.3.9
   Acetyl-CoA + Glyoxylate + H2O => Coenzyme A + H+ + L-Malate  (cytosol)
   Genes: aceB or glcB
   Rhea 18181, 18182; KEGG R00472; MetaNetX MNXR101347

4. Malic enzyme (NAD), EC 1.1.1.38, 1.1.1.39
   L-Malate + Nicotinamide adenine dinucleotide => CO2 + Nicotinamide adenine dinucleotide - reduced + Pyruvate  (cytosol)
   Genes: maeA
   Rhea 12655, 12654; KEGG R00214; MetaNetX MNXR101446

5. Malic enzyme (NADP), EC 1.1.1.40
   L-Malate + Nicotinamide adenine dinucleotide phosphate => CO2 + Nicotinamide adenine dinucleotide phosphate - reduced + Pyruvate  (cytosol)
   Genes: maeB
   Rhea 18255, 18256; KEGG R00216; MetaNetX MNXR101443

6. Inorganic triphosphatase, EC 3.6.1.25
   H2O + Inorganic triphosphate => H+ + Phosphate + Diphosphate  (cytosol)
   Genes: ppx or umpG
   Rhea 14158, 14160; KEGG R00138; MetaNetX MNXR103069

7. Phosphoenolpyruvate carboxykinase, EC 4.1.1.49
   ATP + Oxaloacetate => ADP + CO2 + Phosphoenolpyruvate  (cytosol)
   Genes: pck
   Rhea 18620, 18618; KEGG R00341; MetaNetX MNXR103099

8. Phosphoenolpyruvate carboxylase, EC 4.1.1.31
   CO2 + H2O + Phosphoenolpyruvate => H+ + Oxaloacetate + Phosphate  (cytosol)
   Genes: ppc
   Rhea 23073, 23072; KEGG R00345; MetaNetX MNXR103096

Genes: umpG, ppx, ppa, pck, maeA, aceA, ppc, aceB, glcB, maeB

Subsystem: Anaplerotic Reactions